# Cardiolipin synthase (CMP-forming) (CRD1, UniProt Q07560) (part 71 of 75)

Organism: Saccharomyces cerevisiae S288C

## Reactions catalysed
PG(14:1(11Z)/15:1(9Z)) + CDP-DG(15:1(11Z)/20:1(13Z)) => CL(14:1(11Z)/15:1(9Z)/15:1(11Z)/20:1(13Z)) + Cytidine monophosphate + Hydrogen Ion
PG(14:1(11Z)/15:1(9Z)) + CDP-DG(15:1(11Z)/22:0) => CL(14:1(11Z)/15:1(9Z)/15:1(11Z)/22:0) + Cytidine monophosphate + Hydrogen Ion
PG(14:1(11Z)/15:1(9Z)) + CDP-DG(15:1(11Z)/22:1(11Z)) => CL(14:1(11Z)/15:1(9Z)/15:1(11Z)/22:1(11Z)) + Cytidine monophosphate + Hydrogen Ion
PG(14:1(11Z)/15:1(9Z)) + CDP-DG(15:1(11Z)/22:1(9Z)) => CL(14:1(11Z)/15:1(9Z)/15:1(11Z)/22:1(9Z)) + Cytidine monophosphate + Hydrogen Ion
PG(14:1(11Z)/15:1(9Z)) + CDP-DG(15:1(11Z)/24:0) => CL(14:1(11Z)/15:1(9Z)/15:1(11Z)/24:0) + Cytidine monophosphate + Hydrogen Ion
PG(14:1(11Z)/15:1(9Z)) + CDP-DG(15:1(11Z)/24:1(11Z)) => CL(14:1(11Z)/15:1(9Z)/15:1(11Z)/24:1(11Z)) + Cytidine monophosphate + Hydrogen Ion
PG(14:1(11Z)/15:1(9Z)) + CDP-DG(15:1(11Z)/24:1(9Z)) => CL(14:1(11Z)/15:1(9Z)/15:1(11Z)/24:1(9Z)) + Cytidine monophosphate + Hydrogen Ion
PG(14:1(11Z)/15:1(9Z)) + CDP-DG(15:1(11Z)/26:0) => CL(14:1(11Z)/15:1(9Z)/15:1(11Z)/26:0) + Cytidine monophosphate + Hydrogen Ion
PG(14:1(11Z)/15:1(9Z)) + CDP-DG(15:1(11Z)/26:1(11Z)) => CL(14:1(11Z)/15:1(9Z)/15:1(11Z)/26:1(11Z)) + Cytidine monophosphate + Hydrogen Ion
PG(14:1(11Z)/15:1(9Z)) + CDP-DG(15:1(11Z)/26:1(9Z)) => CL(14:1(11Z)/15:1(9Z)/15:1(11Z)/26:1(9Z)) + Cytidine monophosphate + Hydrogen Ion
PG(14:1(11Z)/15:1(9Z)) + CDP-DG(15:1(11Z)/28:0) => CL(14:1(11Z)/15:1(9Z)/15:1(11Z)/28:0) + Cytidine monophosphate + Hydrogen Ion
PG(14:1(11Z)/15:1(9Z)) + CDP-DG(15:1(11Z)/28:1(11Z)) => CL(14:1(11Z)/15:1(9Z)/15:1(11Z)/28:1(11Z)) + Cytidine monophosphate + Hydrogen Ion
PG(14:1(11Z)/15:1(9Z)) + CDP-DG(15:1(11Z)/28:1(9Z)) => CL(14:1(11Z)/15:1(9Z)/15:1(11Z)/28:1(9Z)) + Cytidine monophosphate + Hydrogen Ion
PG(14:1(11Z)/15:1(9Z)) + CDP-DG(15:1(9Z)/16:0) => CL(14:1(11Z)/15:1(9Z)/15:1(9Z)/16:0) + Cytidine monophosphate + Hydrogen Ion
PG(14:1(11Z)/15:1(9Z)) + CDP-DG(15:1(9Z)/16:1(11Z)) => CL(14:1(11Z)/15:1(9Z)/15:1(9Z)/16:1(11Z)) + Cytidine monophosphate + Hydrogen Ion
PG(14:1(11Z)/15:1(9Z)) + CDP-DG(15:1(9Z)/16:1(9Z)) => CL(14:1(11Z)/15:1(9Z)/15:1(9Z)/16:1(9Z)) + Cytidine monophosphate + Hydrogen Ion
PG(14:1(11Z)/15:1(9Z)) + CDP-DG(15:1(9Z)/18:0) => CL(14:1(11Z)/15:1(9Z)/15:1(9Z)/18:0) + Cytidine monophosphate + Hydrogen Ion
PG(14:1(11Z)/15:1(9Z)) + CDP-DG(15:1(9Z)/18:1(11Z)) => CL(14:1(11Z)/15:1(9Z)/15:1(9Z)/18:1(11Z)) + Cytidine monophosphate + Hydrogen Ion
PG(14:1(11Z)/15:1(9Z)) + CDP-DG(15:1(9Z)/18:1(9Z)) => CL(14:1(11Z)/15:1(9Z)/15:1(9Z)/18:1(9Z)) + Cytidine monophosphate + Hydrogen Ion
PG(14:1(11Z)/15:1(9Z)) + CDP-DG(15:1(9Z)/20:0) => CL(14:1(11Z)/15:1(9Z)/15:1(9Z)/20:0) + Cytidine monophosphate + Hydrogen Ion
PG(14:1(11Z)/15:1(9Z)) + CDP-DG(15:1(9Z)/20:1(11Z)) => CL(14:1(11Z)/15:1(9Z)/15:1(9Z)/20:1(11Z)) + Cytidine monophosphate + Hydrogen Ion
PG(14:1(11Z)/15:1(9Z)) + CDP-DG(15:1(9Z)/20:1(13Z)) => CL(14:1(11Z)/15:1(9Z)/15:1(9Z)/20:1(13Z)) + Cytidine monophosphate + Hydrogen Ion
PG(14:1(11Z)/15:1(9Z)) + CDP-DG(15:1(9Z)/22:0) => CL(14:1(11Z)/15:1(9Z)/15:1(9Z)/22:0) + Cytidine monophosphate + Hydrogen Ion
PG(14:1(11Z)/15:1(9Z)) + CDP-DG(15:1(9Z)/22:1(11Z)) => CL(14:1(11Z)/15:1(9Z)/15:1(9Z)/22:1(11Z)) + Cytidine monophosphate + Hydrogen Ion
PG(14:1(11Z)/15:1(9Z)) + CDP-DG(15:1(9Z)/22:1(9Z)) => CL(14:1(11Z)/15:1(9Z)/15:1(9Z)/22:1(9Z)) + Cytidine monophosphate + Hydrogen Ion
PG(14:1(11Z)/15:1(9Z)) + CDP-DG(15:1(9Z)/24:0) => CL(14:1(11Z)/15:1(9Z)/15:1(9Z)/24:0) + Cytidine monophosphate + Hydrogen Ion
PG(14:1(11Z)/15:1(9Z)) + CDP-DG(15:1(9Z)/24:1(11Z)) => CL(14:1(11Z)/15:1(9Z)/15:1(9Z)/24:1(11Z)) + Cytidine monophosphate + Hydrogen Ion
PG(14:1(11Z)/15:1(9Z)) + CDP-DG(15:1(9Z)/24:1(9Z)) => CL(14:1(11Z)/15:1(9Z)/15:1(9Z)/24:1(9Z)) + Cytidine monophosphate + Hydrogen Ion
PG(14:1(11Z)/15:1(9Z)) + CDP-DG(15:1(9Z)/26:0) => CL(14:1(11Z)/15:1(9Z)/15:1(9Z)/26:0) + Cytidine monophosphate + Hydrogen Ion
PG(14:1(11Z)/15:1(9Z)) + CDP-DG(15:1(9Z)/26:1(11Z)) => CL(14:1(11Z)/15:1(9Z)/15:1(9Z)/26:1(11Z)) + Cytidine monophosphate + Hydrogen Ion
PG(14:1(11Z)/15:1(9Z)) + CDP-DG(15:1(9Z)/26:1(9Z)) => CL(14:1(11Z)/15:1(9Z)/15:1(9Z)/26:1(9Z)) + Cytidine monophosphate + Hydrogen Ion
PG(14:1(11Z)/15:1(9Z)) + CDP-DG(15:1(9Z)/28:0) => CL(14:1(11Z)/15:1(9Z)/15:1(9Z)/28:0) + Cytidine monophosphate + Hydrogen Ion
PG(14:1(11Z)/15:1(9Z)) + CDP-DG(15:1(9Z)/28:1(11Z)) => CL(14:1(11Z)/15:1(9Z)/15:1(9Z)/28:1(11Z)) + Cytidine monophosphate + Hydrogen Ion
PG(14:1(11Z)/15:1(9Z)) + CDP-DG(15:1(9Z)/28:1(9Z)) => CL(14:1(11Z)/15:1(9Z)/15:1(9Z)/28:1(9Z)) + Cytidine monophosphate + Hydrogen Ion
PG(14:1(11Z)/15:1(9Z)) + CDP-DG(16:0/23:1(11Z)) => CL(14:1(11Z)/15:1(9Z)/16:0/23:1(11Z)) + Cytidine monophosphate + Hydrogen Ion
PG(14:1(11Z)/15:1(9Z)) + CDP-DG(16:0/23:1(9Z)) => CL(14:1(11Z)/15:1(9Z)/16:0/23:1(9Z)) + Cytidine monophosphate + Hydrogen Ion
PG(14:1(11Z)/15:1(9Z)) + CDP-DG(16:0/25:0) => CL(14:1(11Z)/15:1(9Z)/16:0/25:0) + Cytidine monophosphate + Hydrogen Ion
PG(14:1(11Z)/15:1(9Z)) + CDP-DG(16:0/25:1(11Z)) => CL(14:1(11Z)/15:1(9Z)/16:0/25:1(11Z)) + Cytidine monophosphate + Hydrogen Ion
PG(14:1(11Z)/15:1(9Z)) + CDP-DG(16:0/25:1(9Z)) => CL(14:1(11Z)/15:1(9Z)/16:0/25:1(9Z)) + Cytidine monophosphate + Hydrogen Ion
PG(14:1(11Z)/15:1(9Z)) + CDP-DG(16:0/27:0) => CL(14:1(11Z)/15:1(9Z)/16:0/27:0) + Cytidine monophosphate + Hydrogen Ion
PG(14:1(11Z)/15:1(9Z)) + CDP-DG(16:0/27:1(11Z)) => CL(14:1(11Z)/15:1(9Z)/16:0/27:1(11Z)) + Cytidine monophosphate + Hydrogen Ion
PG(14:1(11Z)/15:1(9Z)) + CDP-DG(16:0/27:1(9Z)) => CL(14:1(11Z)/15:1(9Z)/16:0/27:1(9Z)) + Cytidine monophosphate + Hydrogen Ion
PG(14:1(11Z)/15:1(9Z)) + CDP-DG(16:1(11Z)/23:1(11Z)) => CL(14:1(11Z)/15:1(9Z)/16:1(11Z)/23:1(11Z)) + Cytidine monophosphate + Hydrogen Ion
PG(14:1(11Z)/15:1(9Z)) + CDP-DG(16:1(11Z)/23:1(9Z)) => CL(14:1(11Z)/15:1(9Z)/16:1(11Z)/23:1(9Z)) + Cytidine monophosphate + Hydrogen Ion
PG(14:1(11Z)/15:1(9Z)) + CDP-DG(16:1(11Z)/25:0) => CL(14:1(11Z)/15:1(9Z)/16:1(11Z)/25:0) + Cytidine monophosphate + Hydrogen Ion
PG(14:1(11Z)/15:1(9Z)) + CDP-DG(16:1(11Z)/25:1(11Z)) => CL(14:1(11Z)/15:1(9Z)/16:1(11Z)/25:1(11Z)) + Cytidine monophosphate + Hydrogen Ion
PG(14:1(11Z)/15:1(9Z)) + CDP-DG(16:1(11Z)/25:1(9Z)) => CL(14:1(11Z)/15:1(9Z)/16:1(11Z)/25:1(9Z)) + Cytidine monophosphate + Hydrogen Ion
PG(14:1(11Z)/15:1(9Z)) + CDP-DG(16:1(11Z)/27:0) => CL(14:1(11Z)/15:1(9Z)/16:1(11Z)/27:0) + Cytidine monophosphate + Hydrogen Ion
PG(14:1(11Z)/15:1(9Z)) + CDP-DG(16:1(11Z)/27:1(11Z)) => CL(14:1(11Z)/15:1(9Z)/16:1(11Z)/27:1(11Z)) + Cytidine monophosphate + Hydrogen Ion
PG(14:1(11Z)/15:1(9Z)) + CDP-DG(16:1(11Z)/27:1(9Z)) => CL(14:1(11Z)/15:1(9Z)/16:1(11Z)/27:1(9Z)) + Cytidine monophosphate + Hydrogen Ion
PG(14:1(11Z)/15:1(9Z)) + CDP-DG(16:1(9Z)/23:1(11Z)) => CL(14:1(11Z)/15:1(9Z)/16:1(9Z)/23:1(11Z)) + Cytidine monophosphate + Hydrogen Ion
PG(14:1(11Z)/15:1(9Z)) + CDP-DG(16:1(9Z)/23:1(9Z)) => CL(14:1(11Z)/15:1(9Z)/16:1(9Z)/23:1(9Z)) + Cytidine monophosphate + Hydrogen Ion
PG(14:1(11Z)/15:1(9Z)) + CDP-DG(16:1(9Z)/25:0) => CL(14:1(11Z)/15:1(9Z)/16:1(9Z)/25:0) + Cytidine monophosphate + Hydrogen Ion
PG(14:1(11Z)/15:1(9Z)) + CDP-DG(16:1(9Z)/25:1(11Z)) => CL(14:1(11Z)/15:1(9Z)/16:1(9Z)/25:1(11Z)) + Cytidine monophosphate + Hydrogen Ion
PG(14:1(11Z)/15:1(9Z)) + CDP-DG(16:1(9Z)/25:1(9Z)) => CL(14:1(11Z)/15:1(9Z)/16:1(9Z)/25:1(9Z)) + Cytidine monophosphate + Hydrogen Ion
PG(14:1(11Z)/15:1(9Z)) + CDP-DG(16:1(9Z)/27:0) => CL(14:1(11Z)/15:1(9Z)/16:1(9Z)/27:0) + Cytidine monophosphate + Hydrogen Ion
PG(14:1(11Z)/15:1(9Z)) + CDP-DG(16:1(9Z)/27:1(11Z)) => CL(14:1(11Z)/15:1(9Z)/16:1(9Z)/27:1(11Z)) + Cytidine monophosphate + Hydrogen Ion
PG(14:1(11Z)/15:1(9Z)) + CDP-DG(16:1(9Z)/27:1(9Z)) => CL(14:1(11Z)/15:1(9Z)/16:1(9Z)/27:1(9Z)) + Cytidine monophosphate + Hydrogen Ion
PG(14:1(11Z)/15:1(9Z)) + CDP-DG(18:0/23:1(11Z)) => CL(14:1(11Z)/15:1(9Z)/18:0/23:1(11Z)) + Cytidine monophosphate + Hydrogen Ion
PG(14:1(11Z)/15:1(9Z)) + CDP-DG(18:0/23:1(9Z)) => CL(14:1(11Z)/15:1(9Z)/18:0/23:1(9Z)) + Cytidine monophosphate + Hydrogen Ion
PG(14:1(11Z)/15:1(9Z)) + CDP-DG(18:0/25:0) => CL(14:1(11Z)/15:1(9Z)/18:0/25:0) + Cytidine monophosphate + Hydrogen Ion
PG(14:1(11Z)/15:1(9Z)) + CDP-DG(18:0/25:1(11Z)) => CL(14:1(11Z)/15:1(9Z)/18:0/25:1(11Z)) + Cytidine monophosphate + Hydrogen Ion
PG(14:1(11Z)/15:1(9Z)) + CDP-DG(18:0/25:1(9Z)) => CL(14:1(11Z)/15:1(9Z)/18:0/25:1(9Z)) + Cytidine monophosphate + Hydrogen Ion
PG(14:1(11Z)/15:1(9Z)) + CDP-DG(18:1(11Z)/23:1(11Z)) => CL(14:1(11Z)/15:1(9Z)/18:1(11Z)/23:1(11Z)) + Cytidine monophosphate + Hydrogen Ion
PG(14:1(11Z)/15:1(9Z)) + CDP-DG(18:1(11Z)/23:1(9Z)) => CL(14:1(11Z)/15:1(9Z)/18:1(11Z)/23:1(9Z)) + Cytidine monophosphate + Hydrogen Ion
PG(14:1(11Z)/15:1(9Z)) + CDP-DG(18:1(11Z)/25:0) => CL(14:1(11Z)/15:1(9Z)/18:1(11Z)/25:0) + Cytidine monophosphate + Hydrogen Ion
PG(14:1(11Z)/15:1(9Z)) + CDP-DG(18:1(11Z)/25:1(11Z)) => CL(14:1(11Z)/15:1(9Z)/18:1(11Z)/25:1(11Z)) + Cytidine monophosphate + Hydrogen Ion
PG(14:1(11Z)/15:1(9Z)) + CDP-DG(18:1(11Z)/25:1(9Z)) => CL(14:1(11Z)/15:1(9Z)/18:1(11Z)/25:1(9Z)) + Cytidine monophosphate + Hydrogen Ion
PG(14:1(11Z)/15:1(9Z)) + CDP-DG(18:1(9Z)/23:1(11Z)) => CL(14:1(11Z)/15:1(9Z)/18:1(9Z)/23:1(11Z)) + Cytidine monophosphate + Hydrogen Ion
PG(14:1(11Z)/15:1(9Z)) + CDP-DG(18:1(9Z)/23:1(9Z)) => CL(14:1(11Z)/15:1(9Z)/18:1(9Z)/23:1(9Z)) + Cytidine monophosphate + Hydrogen Ion
PG(14:1(11Z)/15:1(9Z)) + CDP-DG(18:1(9Z)/25:0) => CL(14:1(11Z)/15:1(9Z)/18:1(9Z)/25:0) + Cytidine monophosphate + Hydrogen Ion
PG(14:1(11Z)/15:1(9Z)) + CDP-DG(18:1(9Z)/25:1(11Z)) => CL(14:1(11Z)/15:1(9Z)/18:1(9Z)/25:1(11Z)) + Cytidine monophosphate + Hydrogen Ion
PG(14:1(11Z)/15:1(9Z)) + CDP-DG(18:1(9Z)/25:1(9Z)) => CL(14:1(11Z)/15:1(9Z)/18:1(9Z)/25:1(9Z)) + Cytidine monophosphate + Hydrogen Ion
PG(14:1(11Z)/15:1(9Z)) + CDP-DG(20:0/23:1(11Z)) => CL(14:1(11Z)/15:1(9Z)/20:0/23:1(11Z)) + Cytidine monophosphate + Hydrogen Ion
PG(14:1(11Z)/15:1(9Z)) + CDP-DG(20:0/23:1(9Z)) => CL(14:1(11Z)/15:1(9Z)/20:0/23:1(9Z)) + Cytidine monophosphate + Hydrogen Ion
PG(14:1(11Z)/15:1(9Z)) + CDP-DG(20:1(11Z)/23:1(11Z)) => CL(14:1(11Z)/15:1(9Z)/20:1(11Z)/23:1(11Z)) + Cytidine monophosphate + Hydrogen Ion
PG(14:1(11Z)/15:1(9Z)) + CDP-DG(20:1(11Z)/23:1(9Z)) => CL(14:1(11Z)/15:1(9Z)/20:1(11Z)/23:1(9Z)) + Cytidine monophosphate + Hydrogen Ion
PG(14:1(11Z)/15:1(9Z)) + CDP-DG(20:1(13Z)/23:1(11Z)) => CL(14:1(11Z)/15:1(9Z)/20:1(13Z)/23:1(11Z)) + Cytidine monophosphate + Hydrogen Ion
PG(14:1(11Z)/15:1(9Z)) + CDP-DG(20:1(13Z)/23:1(9Z)) => CL(14:1(11Z)/15:1(9Z)/20:1(13Z)/23:1(9Z)) + Cytidine monophosphate + Hydrogen Ion
PG(14:1(11Z)/16:0) + CDP-DG(16:0/22:1(11Z)) => CL(14:1(11Z)/16:0/16:0/22:1(11Z)) + Cytidine monophosphate + Hydrogen Ion
PG(14:1(11Z)/16:0) + CDP-DG(16:1(11Z)/22:1(11Z)) => CL(14:1(11Z)/16:0/16:1(11Z)/22:1(11Z)) + Cytidine monophosphate + Hydrogen Ion
PG(14:1(11Z)/16:0) + CDP-DG(16:1(9Z)/22:1(11Z)) => CL(14:1(11Z)/16:0/16:1(9Z)/22:1(11Z)) + Cytidine monophosphate + Hydrogen Ion
PG(14:1(11Z)/16:0) + CDP-DG(18:0/22:1(11Z)) => CL(14:1(11Z)/16:0/18:0/22:1(11Z)) + Cytidine monophosphate + Hydrogen Ion
PG(14:1(11Z)/16:0) + CDP-DG(18:1(9Z)/22:1(11Z)) => CL(14:1(11Z)/16:0/18:1(9Z)/22:1(11Z)) + Cytidine monophosphate + Hydrogen Ion
PG(14:1(11Z)/16:0) + CDP-DG(20:0/22:1(11Z)) => CL(14:1(11Z)/16:0/20:0/22:1(11Z)) + Cytidine monophosphate + Hydrogen Ion
PG(14:1(11Z)/16:0) + CDP-DG(20:1(11Z)/22:1(11Z)) => CL(14:1(11Z)/16:0/20:1(11Z)/22:1(11Z)) + Cytidine monophosphate + Hydrogen Ion
PG(14:1(11Z)/16:0) + CDP-DG(20:1(13Z)/22:1(11Z)) => CL(14:1(11Z)/16:0/20:1(13Z)/22:1(11Z)) + Cytidine monophosphate + Hydrogen Ion
PG(14:1(11Z)/16:1(11Z)) + CDP-DG(16:1(11Z)/22:1(11Z)) => CL(14:1(11Z)/16:1(11Z)/16:1(11Z)/22:1(11Z)) + Cytidine monophosphate + Hydrogen Ion
PG(14:1(11Z)/16:1(11Z)) + CDP-DG(16:1(9Z)/22:1(11Z)) => CL(14:1(11Z)/16:1(11Z)/16:1(9Z)/22:1(11Z)) + Cytidine monophosphate + Hydrogen Ion
PG(14:1(11Z)/16:1(11Z)) + CDP-DG(18:0/22:1(11Z)) => CL(14:1(11Z)/16:1(11Z)/18:0/22:1(11Z)) + Cytidine monophosphate + Hydrogen Ion
PG(14:1(11Z)/16:1(11Z)) + CDP-DG(18:1(11Z)/22:1(11Z)) => CL(14:1(11Z)/16:1(11Z)/18:1(11Z)/22:1(11Z)) + Cytidine monophosphate + Hydrogen Ion
PG(14:1(11Z)/16:1(11Z)) + CDP-DG(18:1(9Z)/22:1(11Z)) => CL(14:1(11Z)/16:1(11Z)/18:1(9Z)/22:1(11Z)) + Cytidine monophosphate + Hydrogen Ion
PG(14:1(11Z)/16:1(11Z)) + CDP-DG(20:0/22:1(11Z)) => CL(14:1(11Z)/16:1(11Z)/20:0/22:1(11Z)) + Cytidine monophosphate + Hydrogen Ion
PG(14:1(11Z)/16:1(11Z)) + CDP-DG(20:1(11Z)/22:1(11Z)) => CL(14:1(11Z)/16:1(11Z)/20:1(11Z)/22:1(11Z)) + Cytidine monophosphate + Hydrogen Ion
PG(14:1(11Z)/16:1(11Z)) + CDP-DG(20:1(13Z)/22:1(11Z)) => CL(14:1(11Z)/16:1(11Z)/20:1(13Z)/22:1(11Z)) + Cytidine monophosphate + Hydrogen Ion
PG(14:1(11Z)/16:1(9Z)) + CDP-DG(16:1(11Z)/22:1(11Z)) => CL(14:1(11Z)/16:1(9Z)/16:1(11Z)/22:1(11Z)) + Cytidine monophosphate + Hydrogen Ion
PG(14:1(11Z)/16:1(9Z)) + CDP-DG(16:1(9Z)/22:1(11Z)) => CL(14:1(11Z)/16:1(9Z)/16:1(9Z)/22:1(11Z)) + Cytidine monophosphate + Hydrogen Ion
PG(14:1(11Z)/16:1(9Z)) + CDP-DG(18:0/22:1(11Z)) => CL(14:1(11Z)/16:1(9Z)/18:0/22:1(11Z)) + Cytidine monophosphate + Hydrogen Ion
PG(14:1(11Z)/16:1(9Z)) + CDP-DG(18:1(11Z)/22:1(11Z)) => CL(14:1(11Z)/16:1(9Z)/18:1(11Z)/22:1(11Z)) + Cytidine monophosphate + Hydrogen Ion
PG(14:1(11Z)/16:1(9Z)) + CDP-DG(18:1(9Z)/22:1(11Z)) => CL(14:1(11Z)/16:1(9Z)/18:1(9Z)/22:1(11Z)) + Cytidine monophosphate + Hydrogen Ion
PG(14:1(11Z)/16:1(9Z)) + CDP-DG(20:0/22:1(11Z)) => CL(14:1(11Z)/16:1(9Z)/20:0/22:1(11Z)) + Cytidine monophosphate + Hydrogen Ion
PG(14:1(11Z)/16:1(9Z)) + CDP-DG(20:1(11Z)/22:1(11Z)) => CL(14:1(11Z)/16:1(9Z)/20:1(11Z)/22:1(11Z)) + Cytidine monophosphate + Hydrogen Ion
PG(14:1(11Z)/16:1(9Z)) + CDP-DG(20:1(13Z)/22:1(11Z)) => CL(14:1(11Z)/16:1(9Z)/20:1(13Z)/22:1(11Z)) + Cytidine monophosphate + Hydrogen Ion
PG(14:1(11Z)/18:0) + CDP-DG(18:0/22:1(11Z)) => CL(14:1(11Z)/18:0/18:0/22:1(11Z)) + Cytidine monophosphate + Hydrogen Ion
PG(14:1(11Z)/18:0) + CDP-DG(18:1(11Z)/22:1(11Z)) => CL(14:1(11Z)/18:0/18:1(11Z)/22:1(11Z)) + Cytidine monophosphate + Hydrogen Ion
PG(14:1(11Z)/18:0) + CDP-DG(18:1(9Z)/22:1(11Z)) => CL(14:1(11Z)/18:0/18:1(9Z)/22:1(11Z)) + Cytidine monophosphate + Hydrogen Ion
PG(14:1(11Z)/18:1(11Z)) + CDP-DG(18:1(11Z)/22:1(11Z)) => CL(14:1(11Z)/18:1(11Z)/18:1(11Z)/22:1(11Z)) + Cytidine monophosphate + Hydrogen Ion
PG(14:1(11Z)/18:1(11Z)) + CDP-DG(18:1(9Z)/22:1(11Z)) => CL(14:1(11Z)/18:1(11Z)/18:1(9Z)/22:1(11Z)) + Cytidine monophosphate + Hydrogen Ion
PG(14:1(11Z)/18:1(9Z)) + CDP-DG(18:1(11Z)/22:1(11Z)) => CL(14:1(11Z)/18:1(9Z)/18:1(11Z)/22:1(11Z)) + Cytidine monophosphate + Hydrogen Ion
PG(14:1(11Z)/18:1(9Z)) + CDP-DG(18:1(9Z)/22:1(11Z)) => CL(14:1(11Z)/18:1(9Z)/18:1(9Z)/22:1(11Z)) + Cytidine monophosphate + Hydrogen Ion
PG(14:1(11Z)/22:1(11Z)) + CDP-DG(14:1(11Z)/22:1(11Z)) => CL(14:1(11Z)/22:1(11Z)/14:1(11Z)/22:1(11Z)) + Cytidine monophosphate + Hydrogen Ion
PG(14:1(11Z)/22:1(11Z)) + CDP-DG(14:1(9Z)/22:1(11Z)) => CL(14:1(11Z)/22:1(11Z)/14:1(9Z)/22:1(11Z)) + Cytidine monophosphate + Hydrogen Ion
PG(14:1(11Z)/22:1(9Z)) + CDP-DG(14:1(11Z)/22:1(11Z)) => CL(14:1(11Z)/22:1(9Z)/14:1(11Z)/22:1(11Z)) + Cytidine monophosphate + Hydrogen Ion
PG(14:1(11Z)/22:1(9Z)) + CDP-DG(14:1(9Z)/22:1(11Z)) => CL(14:1(11Z)/22:1(9Z)/14:1(9Z)/22:1(11Z)) + Cytidine monophosphate + Hydrogen Ion
PG(14:1(9Z)/14:1(11Z)) + CDP-DG(14:1(11Z)/18:0) => CL(14:1(9Z)/14:1(11Z)/14:1(11Z)/18:0) + Cytidine monophosphate + Hydrogen Ion
PG(14:1(9Z)/14:1(11Z)) + CDP-DG(14:1(11Z)/18:1(11Z)) => CL(14:1(9Z)/14:1(11Z)/14:1(11Z)/18:1(11Z)) + Cytidine monophosphate + Hydrogen Ion
PG(14:1(9Z)/14:1(11Z)) + CDP-DG(14:1(11Z)/18:1(9Z)) => CL(14:1(9Z)/14:1(11Z)/14:1(11Z)/18:1(9Z)) + Cytidine monophosphate + Hydrogen Ion
PG(14:1(9Z)/14:1(11Z)) + CDP-DG(14:1(11Z)/20:0) => CL(14:1(9Z)/14:1(11Z)/14:1(11Z)/20:0) + Cytidine monophosphate + Hydrogen Ion
PG(14:1(9Z)/14:1(11Z)) + CDP-DG(14:1(11Z)/20:1(11Z)) => CL(14:1(9Z)/14:1(11Z)/14:1(11Z)/20:1(11Z)) + Cytidine monophosphate + Hydrogen Ion
PG(14:1(9Z)/14:1(11Z)) + CDP-DG(14:1(11Z)/20:1(13Z)) => CL(14:1(9Z)/14:1(11Z)/14:1(11Z)/20:1(13Z)) + Cytidine monophosphate + Hydrogen Ion
PG(14:1(9Z)/14:1(11Z)) + CDP-DG(14:1(11Z)/22:0) => CL(14:1(9Z)/14:1(11Z)/14:1(11Z)/22:0) + Cytidine monophosphate + Hydrogen Ion
PG(14:1(9Z)/14:1(11Z)) + CDP-DG(14:1(11Z)/22:1(11Z)) => CL(14:1(9Z)/14:1(11Z)/14:1(11Z)/22:1(11Z)) + Cytidine monophosphate + Hydrogen Ion
PG(14:1(9Z)/14:1(11Z)) + CDP-DG(14:1(11Z)/22:1(9Z)) => CL(14:1(9Z)/14:1(11Z)/14:1(11Z)/22:1(9Z)) + Cytidine monophosphate + Hydrogen Ion
PG(14:1(9Z)/14:1(11Z)) + CDP-DG(14:1(11Z)/24:0) => CL(14:1(9Z)/14:1(11Z)/14:1(11Z)/24:0) + Cytidine monophosphate + Hydrogen Ion
PG(14:1(9Z)/14:1(11Z)) + CDP-DG(14:1(11Z)/24:1(11Z)) => CL(14:1(9Z)/14:1(11Z)/14:1(11Z)/24:1(11Z)) + Cytidine monophosphate + Hydrogen Ion
PG(14:1(9Z)/14:1(11Z)) + CDP-DG(14:1(11Z)/24:1(9Z)) => CL(14:1(9Z)/14:1(11Z)/14:1(11Z)/24:1(9Z)) + Cytidine monophosphate + Hydrogen Ion
PG(14:1(9Z)/14:1(11Z)) + CDP-DG(14:1(11Z)/26:0) => CL(14:1(9Z)/14:1(11Z)/14:1(11Z)/26:0) + Cytidine monophosphate + Hydrogen Ion
PG(14:1(9Z)/14:1(11Z)) + CDP-DG(14:1(11Z)/26:1(11Z)) => CL(14:1(9Z)/14:1(11Z)/14:1(11Z)/26:1(11Z)) + Cytidine monophosphate + Hydrogen Ion
PG(14:1(9Z)/14:1(11Z)) + CDP-DG(14:1(11Z)/26:1(9Z)) => CL(14:1(9Z)/14:1(11Z)/14:1(11Z)/26:1(9Z)) + Cytidine monophosphate + Hydrogen Ion
PG(14:1(9Z)/14:1(11Z)) + CDP-DG(14:1(11Z)/28:0) => CL(14:1(9Z)/14:1(11Z)/14:1(11Z)/28:0) + Cytidine monophosphate + Hydrogen Ion
PG(14:1(9Z)/14:1(11Z)) + CDP-DG(14:1(11Z)/28:1(11Z)) => CL(14:1(9Z)/14:1(11Z)/14:1(11Z)/28:1(11Z)) + Cytidine monophosphate + Hydrogen Ion
PG(14:1(9Z)/14:1(11Z)) + CDP-DG(14:1(11Z)/28:1(9Z)) => CL(14:1(9Z)/14:1(11Z)/14:1(11Z)/28:1(9Z)) + Cytidine monophosphate + Hydrogen Ion
PG(14:1(9Z)/14:1(11Z)) + CDP-DG(14:1(11Z)/30:0) => CL(14:1(9Z)/14:1(11Z)/14:1(11Z)/30:0) + Cytidine monophosphate + Hydrogen Ion
PG(14:1(9Z)/14:1(11Z)) + CDP-DG(14:1(9Z)/18:0) => CL(14:1(9Z)/14:1(11Z)/14:1(9Z)/18:0) + Cytidine monophosphate + Hydrogen Ion
PG(14:1(9Z)/14:1(11Z)) + CDP-DG(14:1(9Z)/18:1(11Z)) => CL(14:1(9Z)/14:1(11Z)/14:1(9Z)/18:1(11Z)) + Cytidine monophosphate + Hydrogen Ion
PG(14:1(9Z)/14:1(11Z)) + CDP-DG(14:1(9Z)/18:1(9Z)) => CL(14:1(9Z)/14:1(11Z)/14:1(9Z)/18:1(9Z)) + Cytidine monophosphate + Hydrogen Ion
PG(14:1(9Z)/14:1(11Z)) + CDP-DG(14:1(9Z)/20:0) => CL(14:1(9Z)/14:1(11Z)/14:1(9Z)/20:0) + Cytidine monophosphate + Hydrogen Ion
PG(14:1(9Z)/14:1(11Z)) + CDP-DG(14:1(9Z)/20:1(11Z)) => CL(14:1(9Z)/14:1(11Z)/14:1(9Z)/20:1(11Z)) + Cytidine monophosphate + Hydrogen Ion
PG(14:1(9Z)/14:1(11Z)) + CDP-DG(14:1(9Z)/20:1(13Z)) => CL(14:1(9Z)/14:1(11Z)/14:1(9Z)/20:1(13Z)) + Cytidine monophosphate + Hydrogen Ion
PG(14:1(9Z)/14:1(11Z)) + CDP-DG(14:1(9Z)/22:0) => CL(14:1(9Z)/14:1(11Z)/14:1(9Z)/22:0) + Cytidine monophosphate + Hydrogen Ion
PG(14:1(9Z)/14:1(11Z)) + CDP-DG(14:1(9Z)/22:1(11Z)) => CL(14:1(9Z)/14:1(11Z)/14:1(9Z)/22:1(11Z)) + Cytidine monophosphate + Hydrogen Ion
PG(14:1(9Z)/14:1(11Z)) + CDP-DG(14:1(9Z)/22:1(9Z)) => CL(14:1(9Z)/14:1(11Z)/14:1(9Z)/22:1(9Z)) + Cytidine monophosphate + Hydrogen Ion
PG(14:1(9Z)/14:1(11Z)) + CDP-DG(14:1(9Z)/24:0) => CL(14:1(9Z)/14:1(11Z)/14:1(9Z)/24:0) + Cytidine monophosphate + Hydrogen Ion
PG(14:1(9Z)/14:1(11Z)) + CDP-DG(14:1(9Z)/24:1(11Z)) => CL(14:1(9Z)/14:1(11Z)/14:1(9Z)/24:1(11Z)) + Cytidine monophosphate + Hydrogen Ion
PG(14:1(9Z)/14:1(11Z)) + CDP-DG(14:1(9Z)/24:1(9Z)) => CL(14:1(9Z)/14:1(11Z)/14:1(9Z)/24:1(9Z)) + Cytidine monophosphate + Hydrogen Ion
PG(14:1(9Z)/14:1(11Z)) + CDP-DG(14:1(9Z)/26:0) => CL(14:1(9Z)/14:1(11Z)/14:1(9Z)/26:0) + Cytidine monophosphate + Hydrogen Ion
PG(14:1(9Z)/14:1(11Z)) + CDP-DG(14:1(9Z)/26:1(11Z)) => CL(14:1(9Z)/14:1(11Z)/14:1(9Z)/26:1(11Z)) + Cytidine monophosphate + Hydrogen Ion
PG(14:1(9Z)/14:1(11Z)) + CDP-DG(14:1(9Z)/26:1(9Z)) => CL(14:1(9Z)/14:1(11Z)/14:1(9Z)/26:1(9Z)) + Cytidine monophosphate + Hydrogen Ion
PG(14:1(9Z)/14:1(11Z)) + CDP-DG(14:1(9Z)/28:0) => CL(14:1(9Z)/14:1(11Z)/14:1(9Z)/28:0) + Cytidine monophosphate + Hydrogen Ion
PG(14:1(9Z)/14:1(11Z)) + CDP-DG(14:1(9Z)/28:1(11Z)) => CL(14:1(9Z)/14:1(11Z)/14:1(9Z)/28:1(11Z)) + Cytidine monophosphate + Hydrogen Ion
PG(14:1(9Z)/14:1(11Z)) + CDP-DG(14:1(9Z)/28:1(9Z)) => CL(14:1(9Z)/14:1(11Z)/14:1(9Z)/28:1(9Z)) + Cytidine monophosphate + Hydrogen Ion
PG(14:1(9Z)/14:1(11Z)) + CDP-DG(14:1(9Z)/30:0) => CL(14:1(9Z)/14:1(11Z)/14:1(9Z)/30:0) + Cytidine monophosphate + Hydrogen Ion
PG(14:1(9Z)/14:1(11Z)) + CDP-DG(15:0/23:1(11Z)) => CL(14:1(9Z)/14:1(11Z)/15:0/23:1(11Z)) + Cytidine monophosphate + Hydrogen Ion
PG(14:1(9Z)/14:1(11Z)) + CDP-DG(15:0/23:1(9Z)) => CL(14:1(9Z)/14:1(11Z)/15:0/23:1(9Z)) + Cytidine monophosphate + Hydrogen Ion
PG(14:1(9Z)/14:1(11Z)) + CDP-DG(15:0/25:0) => CL(14:1(9Z)/14:1(11Z)/15:0/25:0) + Cytidine monophosphate + Hydrogen Ion
PG(14:1(9Z)/14:1(11Z)) + CDP-DG(15:0/25:1(11Z)) => CL(14:1(9Z)/14:1(11Z)/15:0/25:1(11Z)) + Cytidine monophosphate + Hydrogen Ion
PG(14:1(9Z)/14:1(11Z)) + CDP-DG(15:0/25:1(9Z)) => CL(14:1(9Z)/14:1(11Z)/15:0/25:1(9Z)) + Cytidine monophosphate + Hydrogen Ion
PG(14:1(9Z)/14:1(11Z)) + CDP-DG(15:0/27:0) => CL(14:1(9Z)/14:1(11Z)/15:0/27:0) + Cytidine monophosphate + Hydrogen Ion
PG(14:1(9Z)/14:1(11Z)) + CDP-DG(15:0/27:1(11Z)) => CL(14:1(9Z)/14:1(11Z)/15:0/27:1(11Z)) + Cytidine monophosphate + Hydrogen Ion
PG(14:1(9Z)/14:1(11Z)) + CDP-DG(15:0/27:1(9Z)) => CL(14:1(9Z)/14:1(11Z)/15:0/27:1(9Z)) + Cytidine monophosphate + Hydrogen Ion
PG(14:1(9Z)/14:1(11Z)) + CDP-DG(15:0/29:0) => CL(14:1(9Z)/14:1(11Z)/15:0/29:0) + Cytidine monophosphate + Hydrogen Ion
PG(14:1(9Z)/14:1(11Z)) + CDP-DG(15:1(11Z)/23:1(11Z)) => CL(14:1(9Z)/14:1(11Z)/15:1(11Z)/23:1(11Z)) + Cytidine monophosphate + Hydrogen Ion
PG(14:1(9Z)/14:1(11Z)) + CDP-DG(15:1(11Z)/23:1(9Z)) => CL(14:1(9Z)/14:1(11Z)/15:1(11Z)/23:1(9Z)) + Cytidine monophosphate + Hydrogen Ion
PG(14:1(9Z)/14:1(11Z)) + CDP-DG(15:1(11Z)/25:0) => CL(14:1(9Z)/14:1(11Z)/15:1(11Z)/25:0) + Cytidine monophosphate + Hydrogen Ion
PG(14:1(9Z)/14:1(11Z)) + CDP-DG(15:1(11Z)/25:1(11Z)) => CL(14:1(9Z)/14:1(11Z)/15:1(11Z)/25:1(11Z)) + Cytidine monophosphate + Hydrogen Ion
PG(14:1(9Z)/14:1(11Z)) + CDP-DG(15:1(11Z)/25:1(9Z)) => CL(14:1(9Z)/14:1(11Z)/15:1(11Z)/25:1(9Z)) + Cytidine monophosphate + Hydrogen Ion
PG(14:1(9Z)/14:1(11Z)) + CDP-DG(15:1(11Z)/27:0) => CL(14:1(9Z)/14:1(11Z)/15:1(11Z)/27:0) + Cytidine monophosphate + Hydrogen Ion
PG(14:1(9Z)/14:1(11Z)) + CDP-DG(15:1(11Z)/27:1(11Z)) => CL(14:1(9Z)/14:1(11Z)/15:1(11Z)/27:1(11Z)) + Cytidine monophosphate + Hydrogen Ion
PG(14:1(9Z)/14:1(11Z)) + CDP-DG(15:1(11Z)/27:1(9Z)) => CL(14:1(9Z)/14:1(11Z)/15:1(11Z)/27:1(9Z)) + Cytidine monophosphate + Hydrogen Ion
PG(14:1(9Z)/14:1(11Z)) + CDP-DG(15:1(11Z)/29:0) => CL(14:1(9Z)/14:1(11Z)/15:1(11Z)/29:0) + Cytidine monophosphate + Hydrogen Ion
PG(14:1(9Z)/14:1(11Z)) + CDP-DG(15:1(9Z)/23:1(11Z)) => CL(14:1(9Z)/14:1(11Z)/15:1(9Z)/23:1(11Z)) + Cytidine monophosphate + Hydrogen Ion
PG(14:1(9Z)/14:1(11Z)) + CDP-DG(15:1(9Z)/23:1(9Z)) => CL(14:1(9Z)/14:1(11Z)/15:1(9Z)/23:1(9Z)) + Cytidine monophosphate + Hydrogen Ion
PG(14:1(9Z)/14:1(11Z)) + CDP-DG(15:1(9Z)/25:0) => CL(14:1(9Z)/14:1(11Z)/15:1(9Z)/25:0) + Cytidine monophosphate + Hydrogen Ion
PG(14:1(9Z)/14:1(11Z)) + CDP-DG(15:1(9Z)/25:1(11Z)) => CL(14:1(9Z)/14:1(11Z)/15:1(9Z)/25:1(11Z)) + Cytidine monophosphate + Hydrogen Ion
PG(14:1(9Z)/14:1(11Z)) + CDP-DG(15:1(9Z)/25:1(9Z)) => CL(14:1(9Z)/14:1(11Z)/15:1(9Z)/25:1(9Z)) + Cytidine monophosphate + Hydrogen Ion
PG(14:1(9Z)/14:1(11Z)) + CDP-DG(15:1(9Z)/27:0) => CL(14:1(9Z)/14:1(11Z)/15:1(9Z)/27:0) + Cytidine monophosphate + Hydrogen Ion
PG(14:1(9Z)/14:1(11Z)) + CDP-DG(15:1(9Z)/27:1(11Z)) => CL(14:1(9Z)/14:1(11Z)/15:1(9Z)/27:1(11Z)) + Cytidine monophosphate + Hydrogen Ion
PG(14:1(9Z)/14:1(11Z)) + CDP-DG(15:1(9Z)/27:1(9Z)) => CL(14:1(9Z)/14:1(11Z)/15:1(9Z)/27:1(9Z)) + Cytidine monophosphate + Hydrogen Ion
PG(14:1(9Z)/14:1(11Z)) + CDP-DG(15:1(9Z)/29:0) => CL(14:1(9Z)/14:1(11Z)/15:1(9Z)/29:0) + Cytidine monophosphate + Hydrogen Ion
PG(14:1(9Z)/14:1(11Z)) + CDP-DG(16:0/16:1(11Z)) => CL(14:1(9Z)/14:1(11Z)/16:0/16:1(11Z)) + Cytidine monophosphate + Hydrogen Ion
PG(14:1(9Z)/14:1(11Z)) + CDP-DG(16:0/16:1(9Z)) => CL(14:1(9Z)/14:1(11Z)/16:0/16:1(9Z)) + Cytidine monophosphate + Hydrogen Ion
PG(14:1(9Z)/14:1(11Z)) + CDP-DG(16:0/18:0) => CL(14:1(9Z)/14:1(11Z)/16:0/18:0) + Cytidine monophosphate + Hydrogen Ion